One subsystem of Generated by homology with MetaCyc database (JunGeng/Microbiota-D3), a genome-scale metabolic model of an organism or community that the file does not name: 3 reactions and 5 genes.

reaction | equation | compartment | EC | gene rule | PMID
fumarase;fumarate hydratase;fumarase C;fumarase A;fumarase B | (S)-malate <=> fumarate + H2O | system | 4.2.1.2 | WP_002569314.1 or WP_002578248.1 | -
citrate synthase | acetyl-CoA + oxaloacetate + H2O => citrate + CoA + H+ | system | 2.3.3.16, 2.3.3.1 | WP_002567746.1 or WP_002574968.1 | -
isocitrate dehydrogenase;NADP-dependent isocitrate dehydrogenase;NADP+-dependent isocitrate dehydrogenase | NADP+ + D-threo-isocitrate <=> 2-oxoglutarate + CO2 + NADPH | system | 1.1.1.42 | WP_002576970.1 | -

Genes: WP_002569314.1, WP_002578248.1, WP_002567746.1, WP_002574968.1, WP_002576970.1

Subsystem: TCA cycle VII (acetate-producers)